# Biosynthesis of nucleotide sugars - Spiroplasma sabaudiense
KEGG pathway ssab01250
Organism: Spiroplasma sabaudiense (Prokaryotes > Bacteria > Mycoplasmatota > Spiroplasma)
The steps and any description are KEGG's general ones. This genome's genes are matched to them by orthology.
Only part of this genome's gene assignments is listed here.
Class: Pathway map

[UDP-Glc biosynthesis, Glc => UDP-Glc (module M00549, partly present)]
1. alpha-D-Glucose => alpha-D-Glucose 6-phosphate. ATP + alpha-D-Glucose <=> ADP + alpha-D-Glucose 6-phosphate (R01786, EC 2.7.1.2). Catalysed by glucokinase: glk (SSABA_v1c05050).
2. alpha-D-Glucose 6-phosphate => D-Glucose 1-phosphate. D-Glucose 1-phosphate <=> alpha-D-Glucose 6-phosphate (R00959, EC 5.4.2.2). Catalysed by phosphoglucomutase: manB (SSABA_v1c02730).
3. D-Glucose 1-phosphate => UDP-glucose. Reaction R00289.

[Further reactions]
* D-Fructose 6-phosphate <=> D-Mannose 6-phosphate. D-Mannose 6-phosphate <=> D-Fructose 6-phosphate (R00772, EC 5.3.1.8). Catalysed by mannose-6-phosphate isomerase: manA (SSABA_v1c00880).
* alpha-D-Glucose 6-phosphate <=> D-Fructose 6-phosphate (R13199, EC 5.3.1.9). Catalysed by glucose-6-phosphate isomerase: pgi (SSABA_v1c06250).
